Transport, Outer Membrane Porin in Escherichia coli str. K-12 substr. MG1655 (part 2 of 2)
Subsystem of ecoli-GEM-notannoted (hongzhonglu/AlphaGEM), a genome-scale metabolic model of Escherichia coli str. K-12 substr. MG1655. It holds 274 reactions and 8 genes.
The model file names no subsystems; reactions are grouped by the subsystem or pathway that their identifiers have in BiGG, VMH, KEGG or MetaCyc, so a group may be only a fragment of its pathway.

reaction | equation | compartment | EC | gene rule | PMID
UDP-D-glucuronate transport via diffusion (extracellular to periplasm) | UDP-D-glucuronate [extracellular] ⇌ UDP-D-glucuronate [peroxisome] | several | - | phoE [b0241] or ompF [b0929] or ompN [b1377] or ompC [b2215] | -
isethionate transport via diffusion (extracellular to periplasm) | Isethionic acid [extracellular] ⇌ Isethionic acid [peroxisome] | several | - | phoE [b0241] or ompF [b0929] or ompN [b1377] or ompC [b2215] | -
UDPglucose transport via diffusion (extracellular to periplasm) | UDPglucose [extracellular] ⇌ UDPglucose [peroxisome] | several | - | phoE [b0241] or ompF [b0929] or ompN [b1377] or ompC [b2215] | -
UDPgalactose transport via diffusion (extracellular to periplasm) | UDPgalactose [extracellular] ⇌ UDPgalactose [peroxisome] | several | - | ompF [b0929] or ompN [b1377] or ompC [b2215] or phoE [b0241] | -
N-acetyl-D-glucosamine 1-phosphate transport via diffusion (extracellular to periplasm) | N-Acetyl-D-glucosamine 1-phosphate [extracellular] ⇌ N-Acetyl-D-glucosamine 1-phosphate [peroxisome] | several | - | phoE [b0241] or ompF [b0929] or ompN [b1377] or ompC [b2215] | -
UDP-N-acetyl-D-glucosamine transport via diffusion (extracellular to periplasm) | UDP-N-acetyl-D-glucosamine [extracellular] ⇌ UDP-N-acetyl-D-glucosamine [peroxisome] | several | - | phoE [b0241] or ompF [b0929] or ompN [b1377] or ompC [b2215] | -
UDP-N-acetyl-D-galactosamine transport via diffusion (extracellular to periplasm) | UDP-N-acetyl-D-galactosamine [extracellular] ⇌ UDP-N-acetyl-D-galactosamine [peroxisome] | several | - | phoE [b0241] or ompF [b0929] or ompN [b1377] or ompC [b2215] | -
methanesulfonate transport via diffusion (extracellular to periplasm) | methanesulfonate [extracellular] ⇌ methanesulfonate [peroxisome] | several | - | phoE [b0241] or ompF [b0929] or ompN [b1377] or ompC [b2215] | -
Glycerol-2-phosphate transport via diffusion (extracellular to periplasm) | Glycerol 2-phosphate [extracellular] ⇌ Glycerol 2-phosphate [peroxisome] | several | - | phoE [b0241] or ompF [b0929] or ompN [b1377] or ompC [b2215] | -
phospho-L-serine transport via diffusion (extracellular to periplasm) | O-Phospho-L-serine [extracellular] ⇌ O-Phospho-L-serine [peroxisome] | several | - | phoE [b0241] or ompF [b0929] or ompN [b1377] or ompC [b2215] | -
Ribose 5-phosphate transport via diffusion (extracellular to periplasm) | alpha-D-Ribose 5-phosphate [extracellular] ⇌ alpha-D-Ribose 5-phosphate [peroxisome] | several | - | phoE [b0241] or ompF [b0929] or ompN [b1377] or ompC [b2215] | -
phospho-L-threonine transport via diffusion (extracellular to periplasm) | L-Threonine O-3-phosphate [extracellular] ⇌ L-Threonine O-3-phosphate [peroxisome] | several | - | phoE [b0241] or ompF [b0929] or ompN [b1377] or ompC [b2215] | -
phopho-L-tyrosine transport via diffusion (extracellular to periplasm) | Phosphotyrosine [extracellular] ⇌ Phosphotyrosine [peroxisome] | several | - | phoE [b0241] or ompF [b0929] or ompN [b1377] or ompC [b2215] | -
citrate transport via diffusion (extracellular to periplasm) | Citrate [extracellular] ⇌ Citrate [peroxisome] | several | - | phoE [b0241] or ompF [b0929] or ompN [b1377] or ompC [b2215] | -
N-Acetyl-D-glucosamine transport via diffusion (extracellular to periplasm) | N-Acetyl-D-glucosamine [extracellular] ⇌ N-Acetyl-D-glucosamine [peroxisome] | several | - | phoE [b0241] or ompF [b0929] or ompN [b1377] or ompC [b2215] | -
glucose 6-phosphate transport via diffusion (extracellular to periplasm) | D-Glucose 6-phosphate [extracellular] ⇌ D-Glucose 6-phosphate [peroxisome] | several | - | phoE [b0241] or ompF [b0929] or ompN [b1377] or ompC [b2215] | -
molybdate transport via diffusion (extracellular to periplasm) | Molybdate [extracellular] ⇌ Molybdate [peroxisome] | several | - | phoE [b0241] or ompF [b0929] or ompN [b1377] or ompC [b2215] | -
nickel transport via diffusion (extracellular to periplasm) | nickel [extracellular] ⇌ nickel [peroxisome] | several | - | phoE [b0241] or ompF [b0929] or ompN [b1377] or ompC [b2215] | -
hydrogen peroxide transport via diffusion (external) | Hydrogen peroxide [extracellular] ⇌ Hydrogen peroxide [peroxisome] | several | - | phoE [b0241] or ompF [b0929] or ompN [b1377] or ompC [b2215] | -
adenine transport via diffusion (extracellular to periplasm) | Adenine [extracellular] ⇌ Adenine [peroxisome] | several | - | phoE [b0241] or ompF [b0929] or ompN [b1377] or ompC [b2215] | -
agmatine transport via diffusion (extracellular to periplasm) | Agmatine [extracellular] ⇌ Agmatine [peroxisome] | several | - | phoE [b0241] or ompF [b0929] or ompN [b1377] or ompC [b2215] | -
L-alanine transport via diffusion (extracellular to periplasm) | L-Alanine [extracellular] ⇌ L-Alanine [peroxisome] | several | - | phoE [b0241] or ompN [b1377] or ompC [b2215] or ompF [b0929] | -
beta-alanine transport via diffusion (extracellular to periplasm) | ala__B [extracellular] ⇌ ala__B [peroxisome] | several | - | phoE [b0241] or ompF [b0929] or ompN [b1377] or ompC [b2215] | -
D-Alanine transport via diffusion (extracellular to periplasm) | D-Alanine [extracellular] ⇌ D-Alanine [peroxisome] | several | - | phoE [b0241] or ompF [b0929] or ompN [b1377] or ompC [b2215] | -
AMP transport via diffusion (extracellular to periplasm) | AMP [extracellular] ⇌ AMP [peroxisome] | several | - | ompC [b2215] or phoE [b0241] or ompF [b0929] or ompN [b1377] | -
L-arabinose transport via diffusion (extracellular to periplasm) | L-Arabinose [extracellular] ⇌ L-Arabinose [peroxisome] | several | - | phoE [b0241] or ompF [b0929] or ompN [b1377] or ompC [b2215] | -
L-arginine transport via diffusion (extracellular to periplasm) | L-Arginine [extracellular] ⇌ L-Arginine [peroxisome] | several | - | phoE [b0241] or ompF [b0929] or ompN [b1377] or ompC [b2215] | -
L-ascorbate transport via diffusion (extracellular to periplasm) | L-Ascorbate [extracellular] ⇌ L-Ascorbate [peroxisome] | several | - | phoE [b0241] or ompF [b0929] or ompN [b1377] or ompC [b2215] | -
S-methyl-L-methionine transport via diffusion (extracellular to periplasm) | S-Methyl-L-methionine [extracellular] ⇌ S-Methyl-L-methionine [peroxisome] | several | - | phoE [b0241] or ompF [b0929] or ompN [b1377] or ompC [b2215] | -
iron (III) transport via diffusion (extracellular to periplasm) | Fe3+ [extracellular] ⇌ Fe3+ [peroxisome] | several | - | phoE [b0241] or ompF [b0929] or ompN [b1377] or ompC [b2215] | -
magnesium (Mg+2) transport via diffusion (extracellular to periplasm) | magnesium [extracellular] ⇌ magnesium [peroxisome] | several | - | phoE [b0241] or ompF [b0929] or ompN [b1377] or ompC [b2215] | -
zinc (Zn+2) transport via diffusion (extracellular to periplasm) | Zinc [extracellular] ⇌ Zinc [peroxisome] | several | - | phoE [b0241] or ompF [b0929] or ompN [b1377] or ompC [b2215] | -
cadmium (Cd+2) transport via diffusion (extracellular to periplasm) | Cadmium [extracellular] ⇌ Cadmium [peroxisome] | several | - | phoE [b0241] or ompF [b0929] or ompN [b1377] or ompC [b2215] | -
arsenite transport via diffusion (extracellular to periplasm) | arsenite [extracellular] ⇌ arsenite [peroxisome] | several | - | phoE [b0241] or ompF [b0929] or ompN [b1377] or ompC [b2215] | -
2-O-alpha-mannosyl-D-glycerate transport via diffusion (extracellular to periplasm) | 2(alpha-D-Mannosyl)-D-glycerate [extracellular] ⇌ 2(alpha-D-Mannosyl)-D-glycerate [peroxisome] | several | - | phoE [b0241] or ompF [b0929] or ompN [b1377] or ompC [b2215] | -
D-fructuronate transport via diffusion (extracellular) | D-Fructuronate [extracellular] ⇌ D-Fructuronate [peroxisome] | several | - | phoE [b0241] or ompF [b0929] or ompN [b1377] or ompC [b2215] | -
D-glycerate transport via diffusion (extracellular to periplasm) | (R)-Glycerate [extracellular] ⇌ (R)-Glycerate [peroxisome] | several | - | phoE [b0241] or ompF [b0929] or ompN [b1377] or ompC [b2215] | -
cobalt (Co+2) transport via diffusion (extracellular to periplasm) | Co2+ [extracellular] ⇌ Co2+ [peroxisome] | several | - | phoE [b0241] or ompF [b0929] or ompN [b1377] or ompC [b2215] | -
dIMP transport via diffusion (extracellular to periplasm) | dIMP [extracellular] ⇌ dIMP [peroxisome] | several | - | phoE [b0241] or ompF [b0929] or ompN [b1377] or ompC [b2215] | -
xanthosine transport via diffusion (extracellular to periplasm) | Xanthosine [extracellular] ⇌ Xanthosine [peroxisome] | several | - | phoE [b0241] or ompF [b0929] or ompN [b1377] or ompC [b2215] | -
mercury (Hg+2) transport via diffusion (extracellular to periplasm) | Hg2+ [extracellular] ⇌ Hg2+ [peroxisome] | several | - | phoE [b0241] or ompF [b0929] or ompN [b1377] or ompC [b2215] | -
Dihydroxyacetone transport via diffusion (extracellular to periplasm) | Dihydroxyacetone [extracellular] ⇌ Dihydroxyacetone [peroxisome] | several | - | phoE [b0241] or ompF [b0929] or ompN [b1377] or ompC [b2215] | -
ethanol transport via diffusion (extracellular to periplasm) | Ethanol [extracellular] ⇌ Ethanol [peroxisome] | several | - | phoE [b0241] or ompF [b0929] or ompN [b1377] or ompC [b2215] | -
acetoacetate transport via diffusion (extracellular to periplasm) | Acetoacetate [extracellular] ⇌ Acetoacetate [peroxisome] | several | - | phoE [b0241] or ompF [b0929] or ompN [b1377] or ompC [b2215] | -
h2s transport via diffusion (extracellular to periplasm) | Hydrogen sulfide [extracellular] ⇌ Hydrogen sulfide [peroxisome] | several | - | ompN [b1377] or ompC [b2215] or phoE [b0241] or ompF [b0929] | -
LalaDgluMdapDala (pentapeptide) transport via diffusion (extracellular to periplasm) | L-alanine-D-glutamate-meso-2,6-diaminoheptanedioate-D-alanine [extracellular] ⇌ L-alanine-D-glutamate-meso-2,6-diaminoheptanedioate-D-alanine [peroxisome] | several | - | phoE [b0241] or ompF [b0929] or ompN [b1377] or ompC [b2215] | -
copper (Cu+2) transport via diffusion (extracellular to periplasm) | Cu2+ [extracellular] ⇌ Cu2+ [peroxisome] | several | - | ompN [b1377] or ompC [b2215] or phoE [b0241] or ompF [b0929] | -
chloride (Cl-1) transport via diffusion (extracellular to periplasm) | Chloride [extracellular] ⇌ Chloride [peroxisome] | several | - | phoE [b0241] or ompF [b0929] or ompN [b1377] or ompC [b2215] | -
L-proline transport via diffusion (extracellular to periplasm) | L-Proline [extracellular] ⇌ L-Proline [peroxisome] | several | - | ompN [b1377] or ompC [b2215] or phoE [b0241] or ompF [b0929] | -
D-sorbitol transport via diffusion (extracellular to periplasm) | D-Sorbitol [extracellular] ⇌ D-Sorbitol [peroxisome] | several | - | phoE [b0241] or ompF [b0929] or ompN [b1377] or ompC [b2215] | -
alpha-ketoglutarate transport via diffusion (extracellular to periplasm) | 2-Oxoglutarate [extracellular] ⇌ 2-Oxoglutarate [peroxisome] | several | - | phoE [b0241] or ompF [b0929] or ompN [b1377] or ompC [b2215] | -
allantoin transport via diffusion (extracellular to periplasm) | Allantoin [extracellular] ⇌ Allantoin [peroxisome] | several | - | phoE [b0241] or ompF [b0929] or ompN [b1377] or ompC [b2215] | -
L-asparagine transport via diffusion (extracellular to periplasm) | L-Asparagine [extracellular] ⇌ L-Asparagine [peroxisome] | several | - | phoE [b0241] or ompF [b0929] or ompN [b1377] or ompC [b2215] | -
tyramine transport via diffusion (extracellular to periplasm) | Tyramine [extracellular] ⇌ Tyramine [peroxisome] | several | - | phoE [b0241] or ompF [b0929] or ompN [b1377] or ompC [b2215] | -
CMP transport via diffusion (extracellular to periplasm) | CMP [extracellular] ⇌ CMP [peroxisome] | several | - | phoE [b0241] or ompF [b0929] or ompN [b1377] or ompC [b2215] | -
dUMP transport via diffusion (extracellular to periplasm) | dUMP [extracellular] ⇌ dUMP [peroxisome] | several | - | phoE [b0241] or ompF [b0929] or ompN [b1377] or ompC [b2215] | -
XMP transport via diffusion (extracellular to periplasm) | Xanthosine 5'-phosphate [extracellular] ⇌ Xanthosine 5'-phosphate [peroxisome] | several | - | phoE [b0241] or ompF [b0929] or ompN [b1377] or ompC [b2215] | -
LalaDgluMdap (tripeptide) transport via diffusion (extracellular to periplasm) | L-alanine-D-glutamate-meso-2,6-diaminoheptanedioate [extracellular] ⇌ L-alanine-D-glutamate-meso-2,6-diaminoheptanedioate [peroxisome] | several | - | phoE [b0241] or ompF [b0929] or ompN [b1377] or ompC [b2215] | -
GlcNAc-anhMurNAc transport via diffusion (extracellular to periplasm) | N-Acetyl-D-glucosamine(anhydrous)N-Acetylmuramic acid [extracellular] ⇌ N-Acetyl-D-glucosamine(anhydrous)N-Acetylmuramic acid [peroxisome] | several | - | phoE [b0241] or ompF [b0929] or ompN [b1377] or ompC [b2215] | -
formaldehyde transport via diffusion (extracellular to periplasm) | Formaldehyde [extracellular] ⇌ Formaldehyde [peroxisome] | several | - | phoE [b0241] or ompF [b0929] or ompN [b1377] or ompC [b2215] | -
D-cysteine transport via diffusion (extracellular to periplasm) | D-Cysteine [extracellular] ⇌ D-Cysteine [peroxisome] | several | - | phoE [b0241] or ompF [b0929] or ompN [b1377] or ompC [b2215] | -
glycero-3-phospho-1-inositol transport via diffusion (extracellular to periplasm) | sn-Glycero-3-phospho-1-inositol [extracellular] ⇌ sn-Glycero-3-phospho-1-inositol [peroxisome] | several | - | phoE [b0241] or ompF [b0929] or ompN [b1377] or ompC [b2215] | -
glycerophoglycerol transport via diffusion (extracellular to periplasm) | Glycerophosphoglycerol [extracellular] ⇌ Glycerophosphoglycerol [peroxisome] | several | - | phoE [b0241] or ompF [b0929] or ompN [b1377] or ompC [b2215] | -
glycero-3-phosphoethanolamine transport via diffusion (extracellular to periplasm) | sn-Glycero-3-phosphoethanolamine [extracellular] ⇌ sn-Glycero-3-phosphoethanolamine [peroxisome] | several | - | ompF [b0929] or ompN [b1377] or ompC [b2215] or phoE [b0241] | -
glycero-3-phosphocholine transport via diffusion (extracellular to periplasm) | sn-Glycero-3-phosphocholine [extracellular] ⇌ sn-Glycero-3-phosphocholine [peroxisome] | several | - | phoE [b0241] or ompF [b0929] or ompN [b1377] or ompC [b2215] | -
dAMP transport via diffusion (extracellular to periplasm) | dAMP [extracellular] ⇌ dAMP [peroxisome] | several | - | phoE [b0241] or ompF [b0929] or ompN [b1377] or ompC [b2215] | -
dCMP transport via diffusion (extracellular to periplasm) | dCMP [extracellular] ⇌ dCMP [peroxisome] | several | - | phoE [b0241] or ompF [b0929] or ompN [b1377] or ompC [b2215] | -
dGMP transport via diffusion (extracellular to periplasm) | dGMP [extracellular] ⇌ dGMP [peroxisome] | several | - | phoE [b0241] or ompF [b0929] or ompN [b1377] or ompC [b2215] | -
dTMP transport via diffusion (extracellular to periplasm) | dTMP [extracellular] ⇌ dTMP [peroxisome] | several | - | phoE [b0241] or ompF [b0929] or ompN [b1377] or ompC [b2215] | -
GMP transport via diffusion (extracellular to periplasm) | GMP [extracellular] ⇌ GMP [peroxisome] | several | - | ompC [b2215] or phoE [b0241] or ompF [b0929] or ompN [b1377] | -
IMP transport via diffusion (extracellular to periplasm) | IMP [extracellular] ⇌ IMP [peroxisome] | several | - | phoE [b0241] or ompF [b0929] or ompN [b1377] or ompC [b2215] | -
UMP transport via diffusion (extracellular to periplasm) | UMP [extracellular] ⇌ UMP [peroxisome] | several | - | ompF [b0929] or ompN [b1377] or ompC [b2215] or phoE [b0241] | -
D-glucose 1-phosphate transport via diffusion | D-Glucose 1-phosphate [extracellular] ⇌ D-Glucose 1-phosphate [peroxisome] | several | - | phoE [b0241] or ompF [b0929] or ompN [b1377] or ompC [b2215] | -
shikimate transport via diffusion (extracellular to periplasm) | Shikimate [extracellular] ⇌ Shikimate [peroxisome] | several | - | phoE [b0241] or ompF [b0929] or ompN [b1377] or ompC [b2215] | -
Manganese (Mn+2) transport via diffusion (extracellular to periplasm) | Mn2+ [extracellular] ⇌ Mn2+ [peroxisome] | several | - | phoE [b0241] or ompF [b0929] or ompN [b1377] or ompC [b2215] | -
D-galactose 1-phosphate transport via diffusion (extracellular to periplasm) | alpha-D-Galactose 1-phosphate [extracellular] ⇌ alpha-D-Galactose 1-phosphate [peroxisome] | several | - | phoE [b0241] or ompF [b0929] or ompN [b1377] or ompC [b2215] | -
superoxide anion transport via diffusion (extracellular to periplasm) | Superoxide anion [extracellular] ⇌ Superoxide anion [peroxisome] | several | - | ompN [b1377] or ompC [b2215] or phoE [b0241] or ompF [b0929] | -
L-homoserine transport via diffusion (extracellular to periplasm) | L-Homoserine [extracellular] ⇌ L-Homoserine [peroxisome] | several | - | phoE [b0241] or ompF [b0929] or ompN [b1377] or ompC [b2215] | -
SO2 transport via diffusion (extracellular to periplasm) | sulfur dioxide [extracellular] ⇌ sulfur dioxide [peroxisome] | several | - | phoE [b0241] or ompF [b0929] or ompN [b1377] or ompC [b2215] | -
O-Acetyl-L-serine transport via diffusion (extracellular to periplasm) | O-Acetyl-L-serine [extracellular] ⇌ O-Acetyl-L-serine [peroxisome] | several | - | ompN [b1377] or ompC [b2215] or phoE [b0241] or ompF [b0929] | -
D-alanyl-D-alanine (DalaDala) transport via diffusion (extracellular to periplasm) | D-Alanyl-D-alanine [extracellular] ⇌ D-Alanyl-D-alanine [peroxisome] | several | - | phoE [b0241] or ompF [b0929] or ompN [b1377] or ompC [b2215] | -
Malate transport via diffusion (extracellular to periplasm) | L-Malate [extracellular] ⇌ L-Malate [peroxisome] | several | - | phoE [b0241] or ompF [b0929] or ompN [b1377] or ompC [b2215] | -
nitrate transport via diffusion (extracellular to periplasm) | Nitrate [extracellular] ⇌ Nitrate [peroxisome] | several | - | ompN [b1377] or phoE [b0241] or ompF [b0929] or ompC [b2215] | -
guanosine transport via diffusion (extracellular to periplasm) | Guanosine [extracellular] ⇌ Guanosine [peroxisome] | several | - | phoE [b0241] or ompF [b0929] or ompN [b1377] or ompC [b2215] | -
formate transport via diffusion (extracellular to periplasm) | Formate [extracellular] ⇌ Formate [peroxisome] | several | - | phoE [b0241] or ompF [b0929] or ompN [b1377] or ompC [b2215] | -
ribose transport via diffusion (extracellular to periplasm) | D-Ribose [extracellular] ⇌ D-Ribose [peroxisome] | several | - | phoE [b0241] or ompF [b0929] or ompN [b1377] or ompC [b2215] | -
Thiamine transport via diffusion (extracellular to periplasm) | Thiamin [extracellular] ⇌ Thiamin [peroxisome] | several | - | phoE [b0241] or ompF [b0929] or ompN [b1377] or ompC [b2215] | -
L-xylulose transport via diffusion (extracellular to periplasm) | L-Xylulose [extracellular] ⇌ L-Xylulose [peroxisome] | several | - | phoE [b0241] or ompF [b0929] or ompN [b1377] or ompC [b2215] | -
Allose transport via diffusion (extracellular to periplasm) | D-Allose [extracellular] ⇌ D-Allose [peroxisome] | several | - | ompF [b0929] or phoE [b0241] or ompN [b1377] or ompC [b2215] | -
dihydroxyphenylacetaldehyde transport via diffusion (extracellular to periplasm) | 3,4-Dihydroxyphenylacetaldehyde [extracellular] ⇌ 3,4-Dihydroxyphenylacetaldehyde [peroxisome] | several | - | phoE [b0241] or ompF [b0929] or ompN [b1377] or ompC [b2215] | -
2,3-diaminopropionate transport via diffusion | 2,3-diaminopropionate [extracellular] ⇌ 2,3-diaminopropionate [peroxisome] | several | - | phoE [b0241] or ompF [b0929] or ompN [b1377] or ompC [b2215] | -
glucose transport via diffusion (extracellular to periplasm) | D-Glucose [extracellular] ⇌ D-Glucose [peroxisome] | several | - | phoE [b0241] or ompF [b0929] or ompN [b1377] or ompC [b2215] | -
propanal transport via diffusion (extracellular to periplasm) | Propanal [extracellular] ⇌ Propanal [peroxisome] | several | - | phoE [b0241] or ompF [b0929] or ompN [b1377] or ompC [b2215] | -
calcium (Ca+2) transport via diffusion (extracellular to periplasm) | Calcium [extracellular] ⇌ Calcium [peroxisome] | several | 3.6.3.8 | phoE [b0241] or ompF [b0929] or ompN [b1377] or ompC [b2215] | -
copper (Cu+1) transport via diffusion (extracellular to periplasm) | Cu+ [extracellular] ⇌ Cu+ [peroxisome] | several | - | phoE [b0241] or ompF [b0929] or ompN [b1377] or ompC [b2215] | -
(R)-Propane-1,2-diol transport via diffusion (extracellular to periplasm) | (R)-Propane-1,2-diol [extracellular] ⇌ (R)-Propane-1,2-diol [peroxisome] | several | - | phoE [b0241] or ompF [b0929] or ompN [b1377] or ompC [b2215] | -
fructose 6-phosphate transport via diffusion (extracellular to periplasm) | D-Fructose 6-phosphate [extracellular] ⇌ D-Fructose 6-phosphate [peroxisome] | several | - | phoE [b0241] or ompF [b0929] or ompN [b1377] or ompC [b2215] | -
D-glucosamine 6-phosphate transport via diffusion (extracellular to periplasm) | D-Glucosamine 6-phosphate [extracellular] ⇌ D-Glucosamine 6-phosphate [peroxisome] | several | - | phoE [b0241] or ompF [b0929] or ompN [b1377] or ompC [b2215] | -
L-Prolinylglycine transport via diffusion (extracellular to periplasm) | L-Prolinylglycine [extracellular] ⇌ L-Prolinylglycine [peroxisome] | several | - | phoE [b0241] or ompF [b0929] or ompN [b1377] or ompC [b2215] | -
L-Cysteinylglycine transport via diffusion (extracellular to periplasm) | Cys-Gly [extracellular] ⇌ Cys-Gly [peroxisome] | several | - | phoE [b0241] or ompF [b0929] or ompN [b1377] or ompC [b2215] | -
glutathione (ox) transport via diffusion (extracellular to periplasm) | Oxidized glutathione [extracellular] ⇌ Oxidized glutathione [peroxisome] | several | - | phoE [b0241] or ompF [b0929] or ompN [b1377] or ompC [b2215] | -
glutathione transport via diffusion (extracellular to periplasm) | Reduced glutathione [extracellular] ⇌ Reduced glutathione [peroxisome] | several | - | phoE [b0241] or ompF [b0929] or ompN [b1377] or ompC [b2215] | -
tungstate transport via diffusion (extracellular to periplasm) | tungstate [extracellular] ⇌ tungstate [peroxisome] | several | - | ompF [b0929] or ompC [b2215] or ompN [b1377] or phoE [b0241] | -
L-galactonate transport via diffusion (extracellular to periplasm) | L-Galactonate [extracellular] ⇌ L-Galactonate [peroxisome] | several | - | ompC [b2215] or ompN [b1377] or ompF [b0929] or phoE [b0241] | -
D-Malate transport via diffusion (extracellular to periplasm) | D-Malate [extracellular] ⇌ D-Malate [peroxisome] | several | - | ompN [b1377] or ompC [b2215] or phoE [b0241] or ompF [b0929] | -
Orotate transport via diffusion (extracellular to periplasm) | Orotate [extracellular] ⇌ Orotate [peroxisome] | several | - | ompN [b1377] or ompF [b0929] or ompC [b2215] or phoE [b0241] | -
5-Dehydro-D-gluconate transport via diffusion (extracellular to periplasm) | 5-Dehydro-D-gluconate [extracellular] ⇌ 5-Dehydro-D-gluconate [peroxisome] | several | - | ompN [b1377] or phoE [b0241] or ompF [b0929] or ompC [b2215] | -
propionate transport via diffusion | Propionate (n-C3:0) [extracellular] ⇌ Propionate (n-C3:0) [peroxisome] | several | - | phoE [b0241] or ompN [b1377] or ompF [b0929] or ompC [b2215] | -
psicoselysine transporter via diffusion (extracellular) | psicoselysine [extracellular] ⇌ psicoselysine [peroxisome] | several | - | ompF [b0929] or ompC [b2215] or ompN [b1377] or phoE [b0241] | -
thymine transport via diffusion (extracellular to periplasm) | Thymine [extracellular] ⇌ Thymine [peroxisome] | several | - | phoE [b0241] or ompN [b1377] or ompC [b2215] or ompF [b0929] | -
Minocycline transport via diffusion (extracellular to periplasm) | minocycline [extracellular] ⇌ minocycline [peroxisome] | several | - | ompN [b1377] or phoE [b0241] or ompF [b0929] or ompC [b2215] | -
Doxorubicin transport via diffusion (extracellular to periplasm) | doxorubicin [extracellular] ⇌ doxorubicin [peroxisome] | several | - | ompF [b0929] or ompC [b2215] or ompN [b1377] or phoE [b0241] | -
Chloramphenicol transport via diffusion (extracellular to periplasm) | Chloramphenicol [extracellular] ⇌ Chloramphenicol [peroxisome] | several | - | ompC [b2215] or ompF [b0929] or ompN [b1377] or phoE [b0241] | -
L-alanyl-L-glutamate transport via diffusion (extracellular to periplasm) | L-alanine-L-glutamate [extracellular] ⇌ L-alanine-L-glutamate [peroxisome] | several | - | ompN [b1377] or phoE [b0241] or ompF [b0929] or ompC [b2215] | -
5-Methylthio-D-ribose transport via proton diffusion (extracellular to periplasm) | 5-Methylthio-D-ribose [extracellular] ⇌ 5-Methylthio-D-ribose [peroxisome] | several | - | ompN [b1377] or ompF [b0929] or ompC [b2215] or phoE [b0241] | -
L-alanyl-D-glutamate transport via diffusion (extracellular to periplasm) | L-alanine-D-glutamate [extracellular] ⇌ L-alanine-D-glutamate [peroxisome] | several | - | ompC [b2215] or ompN [b1377] or phoE [b0241] or ompF [b0929] | -
3-hydroxypropionate transport via diffusion (extracellular to periplasm) | 3-Hydroxypropanoate [extracellular] ⇌ 3-Hydroxypropanoate [peroxisome] | several | - | ompN [b1377] or ompF [b0929] or ompC [b2215] or phoE [b0241] | -
Fusidic acid transport via diffusion (extracellular to periplasm) | fusidic acid [extracellular] ⇌ fusidic acid [peroxisome] | several | - | ompC [b2215] or ompF [b0929] or ompN [b1377] or phoE [b0241] | -
Quinate transport via diffusion (extracellular to periplasm) | Quinate [extracellular] ⇌ Quinate [peroxisome] | several | - | ompC [b2215] or ompN [b1377] or phoE [b0241] or ompF [b0929] | -
selenate transport via diffusion (extracellular to periplasm) | Selenate [extracellular] ⇌ Selenate [peroxisome] | several | - | ompN [b1377] or ompF [b0929] or ompC [b2215] or phoE [b0241] | -
Methanol transport via diffusion (extracellular to periplasm) | Methanol [extracellular] ⇌ Methanol [peroxisome] | several | - | ompF [b0929] or ompN [b1377] or ompC [b2215] or phoE [b0241] | -
Tetracycline transport via diffusion (extracellular to periplasm) | tetracycline [extracellular] ⇌ tetracycline [peroxisome] | several | - | ompF [b0929] or phoE [b0241] or ompN [b1377] or ompC [b2215] | -
selenite transport via diffusion (extracellular to periplasm) | selenite [extracellular] ⇌ selenite [peroxisome] | several | - | ompN [b1377] or ompF [b0929] or ompC [b2215] or phoE [b0241] | -
D-tartrate transport via diffusion (extracellular to periplasm) | D-tartrate [extracellular] ⇌ D-tartrate [peroxisome] | several | - | ompN [b1377] or ompC [b2215] or phoE [b0241] or ompF [b0929] | -
Biotin transport via diffusion (extracellular to periplasm) | Biotin [extracellular] ⇌ Biotin [peroxisome] | several | - | ompC [b2215] or ompN [b1377] or phoE [b0241] or ompF [b0929] | -
arbutin transport via diffusion (extracellular to periplasm) | Arbutin [extracellular] → Arbutin [peroxisome] | several | - | ompC [b2215] or ompF [b0929] or ompN [b1377] or phoE [b0241] | -
pyridoxal transport via diffusion (extracellular) | Pyridoxal [extracellular] ⇌ Pyridoxal [peroxisome] | several | - | ompC [b2215] or ompF [b0929] or ompN [b1377] or phoE [b0241] | -
pyridoxine transport via diffusion (extracellular) | Pyridoxine [extracellular] ⇌ Pyridoxine [peroxisome] | several | - | ompC [b2215] or ompF [b0929] or ompN [b1377] or phoE [b0241] | -
pyridoxamine transport via diffusion (extracellular) | Pyridoxamine [extracellular] ⇌ Pyridoxamine [peroxisome] | several | - | ompC [b2215] or ompF [b0929] or ompN [b1377] or phoE [b0241] | -
chitobiose transport via diffusion (extracellular to periplasm) | N,N'-diacetylchitobiose [extracellular] ⇌ N,N'-diacetylchitobiose [peroxisome] | several | - | ompC [b2215] or ompF [b0929] or ompN [b1377] or phoE [b0241] or chiP [b0681] | -
D-carnitine transport via diffusion (extracellular to periplasm) | D-Carnitine [extracellular] ⇌ D-Carnitine [peroxisome] | several | - | ompN [b1377] or ompC [b2215] or phoE [b0241] or ompF [b0929] | -
D-xylonate transport via diffusion (extracellular) | D-Xylonate [extracellular] ⇌ D-Xylonate [peroxisome] | several | - | ompN [b1377] or ompF [b0929] or ompC [b2215] | -
Pseudouridine transport via diffusion (extracellular to periplasm) | pseudouridine [extracellular] ⇌ pseudouridine [peroxisome] | several | - | ompF [b0929] or ompN [b1377] or ompC [b2215] or phoE [b0241] | -
uric acid transport | Urate [extracellular] ⇌ Urate [peroxisome] | several | - | ompC [b2215] or phoE [b0241] or ompF [b0929] or ompN [b1377] | -
Fluoride transport via diffusion | Fluoride [peroxisome] ⇌ Fluoride [extracellular] | several | - | phoE [b0241] or ompF [b0929] or ompC [b2215] or ompN [b1377] | -